gluconeogenesis I in an organism or community that the file does not name
Subsystem of SRR22360818_bin.16 (ParkinsonLab/Chicken_microbiome), a genome-scale metabolic model of an organism or community that the file does not name. It holds 16 reactions and 7 genes.

1. 2-phospho-D-glycerate hydro-lyase (phosphoenolpyruvate-forming) (rxn00459_c0), EC 4.2.1.11
   2-Phospho-D-glycerate <=> H2O + Phosphoenolpyruvate  (cytosol)
   Genes: k141_4618_513_1718

2. D-Fructose-1,6-bisphosphate 1-phosphohydrolase (rxn00549_c0), EC 3.1.3.11
   H2O + D-fructose-1,6-bisphosphate => Phosphate + D-fructose-6-phosphate  (cytosol)
   Genes: k141_65640_18106_16154

3. D-glucose-6-phosphate aldose-ketose-isomerase (rxn00558_c0), EC 5.3.1.9
   D-glucose-6-phosphate <=> D-fructose-6-phosphate  (cytosol)
   Genes: k141_8349_11478_12320

4. beta-D-Glucose 6-phosphate ketol-isomerase (rxn02380_c0), EC 5.3.1.9
   beta-D-Glucose 6-phosphate <=> D-fructose-6-phosphate  (cytosol)
   Genes: k141_8349_11478_12320

5. D-fructose-1,6-bisphosphate D-glyceraldehyde-3-phosphate-lyase (glycerone-phosphate-forming) (rxn00786_c0), EC 4.1.2.13, 4.1.2.7
   D-fructose-1,6-bisphosphate <=> Glycerone-phosphate + Glyceraldehyde3-phosphate  (cytosol)
   Genes: k141_37872_20058_20915

6. D-glyceraldehyde-3-phosphate aldose-ketose-isomerase (rxn00747_c0), EC 5.3.1.1
   Glyceraldehyde3-phosphate <=> Glycerone-phosphate  (cytosol)
   Genes: k141_56083_7365_8099

7. Sedoheptulose 1,7-bisphosphate D-glyceraldehyde-3-phosphate-lyase (rxn01334_c0), EC 4.1.2.13, 4.1.2.7
   Sedoheptulose 1,7-bisphosphate <=> Glycerone-phosphate + D-Erythrose4-phosphate  (cytosol)
   Genes: k141_37872_20058_20915

8. D-Fructose 1-phosphate D-glyceraldehyde-3-phosphate-lyase (rxn01870_c0), EC 4.1.2.13, 4.1.2.7
   D-fructose-1-phosphate <=> Glycerone-phosphate + D-Glyceraldehyde  (cytosol)
   Genes: k141_37872_20058_20915

9. beta-D-fructose-1,6-bisphosphate D-glyceraldehyde-3-phosphate-lyase (glycerone-phosphate-forming) (rxn15116_c0), EC 4.1.2.13, 4.1.2.7
   1,6-di-O-phosphonato-beta-D-fructofuranose <=> Glycerone-phosphate + Glyceraldehyde3-phosphate  (cytosol)
   Genes: k141_37872_20058_20915

10. D-Glyceraldehyde-3-phosphate:NAD+ oxidoreductase(phosphorylating) (rxn00781_c0), EC 1.2.1.12
   Phosphate + NAD + Glyceraldehyde3-phosphate <=> H+ + NADH + 1,3-Bisphospho-D-glycerate  (cytosol)
   Genes: k141_76238_4956_5945

11. ATP:3-phospho-D-glycerate 1-phosphotransferase (rxn01100_c0), EC 2.7.2.3
   ATP + 3-Phosphoglycerate <=> ADP + 1,3-Bisphospho-D-glycerate  (cytosol)
   Genes: k141_56083_6018_7220

12. alpha-D-Glucose 6-phosphate ketol-isomerase (rxn01977_c0), EC 5.3.1.9
   D-glucose-6-phosphate <=> beta-D-Glucose 6-phosphate  (cytosol)
   Genes: k141_8349_11478_12320

13. 3-Phospho-D-erythronate hydro-lyase (rxn02936_c0), EC 4.2.1.11
   3-Phospho-D-erythronate <=> H2O + Phosphoenol-4-deoxy-3-tetrulosonate  (cytosol)
   Genes: k141_4618_513_1718

14. alpha-D-Glucose 6-phosphate ketol-isomerase (rxn15364_c0), EC 5.3.1.9
   6-O-phosphonato-alpha-D-glucopyranose <=> 6-O-phosphonato-beta-D-fructofuranose  (cytosol)
   Genes: k141_8349_11478_12320

15. beta-D-Fructose 1,6-bisphosphate 1-phosphohydrolase (rxn15494_c0), EC 3.1.3.11
   H2O + 1,6-di-O-phosphonato-beta-D-fructofuranose => Phosphate + 6-O-phosphonato-beta-D-fructofuranose  (cytosol)
   Genes: k141_65640_18106_16154

16. Fructose-bisphosphatase (rxn33589_c0), EC 3.1.3.11
   H2O + 1,6-di-O-phosphonato-beta-D-fructofuranose => Phosphate + D-fructose-6-phosphate  (cytosol)
   Genes: k141_65640_18106_16154

Genes: k141_4618_513_1718, k141_65640_18106_16154, k141_8349_11478_12320, k141_56083_7365_8099, k141_76238_4956_5945, k141_37872_20058_20915, k141_56083_6018_7220